One subsystem of CP012831 (sDiegoMart/coralme), a genome-scale metabolic model of an organism or community that the file does not name: 15 reactions and 16 genes.
The model file names no subsystems; reactions are grouped by the subsystem or pathway that their identifiers have in BiGG, VMH, KEGG or MetaCyc, so a group may be only a fragment of its pathway.

1. Enolase, EC 4.2.1.11
   D-Glycerate 2-phosphate <-> H2O + Phosphoenolpyruvate  (cytosol)
   Genes: G_PA14_17320 [AO356_05940]

2. Pyruvate kinase, EC 2.7.1.40
   ADP + H+ + Phosphoenolpyruvate -> ATP + Pyruvate  (cytosol)
   Genes: G_PA14_45050 [AO356_19600] or G_PA14_56240 [AO356_17830]

3. Phosphoenolpyruvate synthase, EC 2.7.9.2
   ATP + H2O + Pyruvate -> Phosphate + 2 H+ + AMP + Phosphoenolpyruvate  (cytosol)
   Genes: G_PA14_41670 [AO356_02825]

4. Fructose-bisphosphate aldolase, EC 4.1.2.13
   D-Fructose 1,6-bisphosphate <-> Dihydroxyacetone phosphate + Glyceraldehyde 3-phosphate  (cytosol)
   Genes: G_PA14_07230 [AO356_13705]

5. Triose-phosphate isomerase, EC 5.3.1.1
   Dihydroxyacetone phosphate <-> Glyceraldehyde 3-phosphate  (cytosol)
   Genes: G_PA14_62830 [AO356_07440]

6. Glyceraldehyde-3-phosphate dehydrogenase, EC 1.2.1.12, 1.2.1.59
   Phosphate + Nicotinamide adenine dinucleotide + Glyceraldehyde 3-phosphate <-> H+ + Nicotinamide adenine dinucleotide - reduced + 3-Phospho-D-glyceroyl phosphate  (cytosol)
   Genes: G_PA14_22890 [AO356_05225] or G_PA14_25250 [AO356_02265]

7. Phosphoglycerate kinase, EC 2.7.2.3
   ATP + 3-Phospho-D-glycerate <-> ADP + 3-Phospho-D-glyceroyl phosphate  (cytosol)
   Genes: G_PA14_07190 [AO356_13690]

8. D-glyceraldehyde 3-phosphate:NADP+ oxidoreductase, EC 1.2.1.9, 1.2.1.12
   H2O + Nicotinamide adenine dinucleotide phosphate + Glyceraldehyde 3-phosphate -> 2 H+ + Nicotinamide adenine dinucleotide phosphate - reduced + 3-Phospho-D-glycerate  (cytosol)
   Genes: G_PA14_34600 [AO356_25975] or G_PA14_25250 [AO356_02265]

9. Phosphoglycerate mutase, EC 5.4.2.1, 5.4.2.11, 5.4.2.12
   D-Glycerate 2-phosphate <-> 3-Phospho-D-glycerate  (cytosol)
   Genes: G_PA14_67770 [AO356_09770]

10. Fructose-bisphosphatase, EC 3.1.3.11
   H2O + D-Fructose 1,6-bisphosphate -> Phosphate + D-Fructose 6-phosphate  (cytosol)
   Genes: G_PA14_67490 [AO356_09670]

11. Glucose-6-phosphate isomerase, EC 5.3.1.9
   D-Glucose 6-phosphate <-> D-Fructose 6-phosphate  (cytosol)
   Genes: G_PA14_62620 [AO356_16050]

12. Hexokinase (D-glucose:ATP), EC 2.7.1.1, 2.7.1.2
   ATP + D-Glucose -> ADP + H+ + D-Glucose 6-phosphate  (cytosol)
   Genes: G_PA14_22930 [PA14_22930]

13. Glycogen phosphorylase, EC 2.4.1.1
   Phosphate + Glycogen -> D-Glucose 1-phosphate  (cytosol)
   Genes: G_PA14_36840 [AO356_09685]

14. Glucose-1-phosphate adenylyltransferase, EC 2.7.7.27
   ATP + H+ + D-Glucose 1-phosphate -> Diphosphate + ADPglucose  (cytosol)

15. Glycogen synthase (ADPGlc), EC 2.4.1.21
   ADPglucose -> ADP + H+ + Glycogen  (cytosol)
   Genes: G_PA14_36570 [PA14_36570]

Genes: G_PA14_17320, G_PA14_07230, G_PA14_67490, G_PA14_22890, G_PA14_25250, G_PA14_36840, G_PA14_36570, G_PA14_22930, G_PA14_62620, G_PA14_07190, G_PA14_67770, G_PA14_41670, G_PA14_45050, G_PA14_56240, G_PA14_62830, G_PA14_34600

Subsystem: Glycolysis / Gluconeogenesis